1196179.3 (emmamglass/PATHGENN): Ubiquinone and other terpenoid-quinone biosynthesis
Organism: Listeria monocytogenes serotype 1/2a str. 99-6370
21 reactions and 22 genes.
The model file names no subsystems; reactions are grouped by the subsystem or pathway that their identifiers have in BiGG, VMH, KEGG or MetaCyc, so a group may be only a fragment of its pathway.
Gene identifiers with a prefix, such as rip:RIEPE_0542, appear to be sequence matches in KEGG and can belong to other species.

1. R08774 (rxn15783_c), EC 2.1.1.201
   S-Adenosyl-L-methionine + 2-Polyprenyl-6-methoxy-1,4-benzoquinone <=> 2-Polyprenyl-3-methyl-6-methoxy-1,4-benzoquinone + S-Adenosyl-homocysteine + H+  (cytosol)
   Genes: rip:RIEPE_0542 or tba:TERMP_01399 or lmo:lmo1931

2. S-Adenosyl-L-Methione:Demethylmenaquinone Methyltransferase (rxn06831_c), EC 2.1.1.163
   2dmmq7 + S-Adenosyl-L-methionine <=> mql7 + S-Adenosyl-homocysteine + H+  (cytosol)
   Genes: rip:RIEPE_0542 or tba:TERMP_01399 or lmo:lmo1931

3. S-adenosyl-L-methione:demethylmenaquinol methyltransferase (rxn16584_c), EC 2.1.1.163
   Demethylmenaquinol + S-Adenosyl-L-methionine <=> Menaquinol + S-Adenosyl-homocysteine + H+  (cytosol)
   Genes: rip:RIEPE_0542 or tba:TERMP_01399 or lmo:lmo1931

4. R05614 (rxn32357_c), EC 2.1.1.64
   2-Octaprenyl-3-methyl-5-hydroxy-6-methoxy-1,4-benzoquinone + S-Adenosyl-L-methionine <=> Ubiquinone-8 + S-Adenosyl-homocysteine + 3 H+  (cytosol)
   Genes: span:AWL63_07680

5. S-Adenosyl-L-Methionine:3-(All-Trans-Octaprenyl)Benzene-1,2-Diol 2-O-Methyltransferase (rxn03395_c), EC 2.1.1.222
   2-Octaprenyl-6-hydroxyphenol + S-Adenosyl-L-methionine <=> 2-Octaprenyl-6-methoxyphenol + S-Adenosyl-homocysteine + H+  (cytosol)
   Genes: span:AWL63_07680

6. S-Adenosyl-L-Methionine:3-Polyprenylcatechol 1-O-Methyltransferase; (rxn33220_c), EC 2.1.1.-, 2.1.1.222
   3-Polyprenylcatechol + S-Adenosyl-L-methionine <=> 2-Polyprenyl-6-methoxyphenol + S-Adenosyl-homocysteine + H+  (cytosol)
   Genes: span:AWL63_07680

7. R08781 (rxn15785_c), EC 2.1.1.114, 2.1.1.64
   2-Polyprenyl-3-methyl-5-hydroxy-6-methoxy-1,4-benzoquinone + S-Adenosyl-L-methionine <=> Q + S-Adenosyl-homocysteine  (cytosol)
   Genes: span:AWL63_07680

8. Nadh:Menaquinone Oxidoreductase (rxn11156_c), EC 1.6.5.2
   NADH + H+ + mql7 <=> NAD + Menaquinol  (cytosol)
   Genes: lmn:LM5578_0470 or lmn:LM5578_1991 or cpip:CJF12_05165 or dgi:Desgi_2643

9. rxn03397_c, EC 2.1.1.201
   2-Octaprenyl-6-methoxy-1,4-benzoquinone + S-Adenosyl-L-methionine => 2-Octaprenyl-3-methyl-6-methoxy-1,4-benzoquinone + S-Adenosyl-homocysteine + H+  (cytosol)
   Genes: rip:RIEPE_0542 or tba:TERMP_01399 or lmo:lmo1931

10. Tyrosine Transaminase (rxn37937_c), EC 2.6.1.1, 2.6.1.5, 2.6.1.57
   L-Tyrosine + 2-Oxoglutarate <=> p-hydroxyphenylpyruvate + L-Glutamate  (cytosol)
   Genes: lmn:LM5578_2126 or mdv:C5Q96_00430 or pfu:PF0522 or lmn:LM5578_2098

11. 4-Hydroxybenzoyl-CoA hydrolase (rxn00965_c), EC 3.1.2.23
   4-Hydroxybenzoyl-CoA + H2O => 4-Hydroxybenzoate + CoA + H+  (cytosol)
   Genes: pbb:AKN87_06390

12. chorismate pyruvate-lyase (4-hydroxybenzoate-forming) (rxn00966_c), EC 4.1.3.40
   Pyruvate + 4-Hydroxybenzoate => Chorismate  (cytosol)

13. Menf (rxn19940_c), EC 5.4.4.2, 5.4.99.6
   Chorismate <=> Isochorismate  (cytosol)
   Genes: lmn:LM5578_1823

14. Sephchc Synthase (rxn17648_c), EC 2.2.1.9
   Isochorismate + 2-Oxoglutarate + H+ => 2-Succinyl-5-enolpyruvyl-6-hydroxy-3-cyclohexene-1-carboxylate + CO2  (cytosol)
   Genes: lmn:LM5578_1822

15. 5-Enolpyruvoyl-6-Hydroxy-2-Succinylcyclohex-3-Ene-1-Carboxylate Pyruvate-Lyase [(1R,6R)-6-Hydroxy-2-Succinylcyclohexa-2,4-Diene-1-Carboxylate-Forming] (rxn25492_c), EC 4.2.99.20
   2-Succinyl-5-enolpyruvyl-6-hydroxy-3-cyclohexene-1-carboxylate => SHCHC + Pyruvate  (cytosol)
   Genes: lmn:LM5578_1821

16. (1R,6R)-6-hydroxy-2-succinylcyclohexa-2,4-diene-1-carboxylate hydrolyase (2-succinylbenzoate-forming) (rxn20471_c), EC 4.2.1.113
   SHCHC => Succinylbenzoate + H2O  (cytosol)
   Genes: lmn:LM5578_2715

17. O-Succinylbenzoate:CoA ligase (AMP-forming) (rxn02831_c), EC 6.2.1.26
   Succinylbenzoate + ATP + CoA => Succinylbenzoyl-CoA + PPi + AMP + H+  (cytosol)
   Genes: lmn:LM5578_1819

18. Naphthoate Synthase (rxn32673_c), EC 4.1.3.36
   Succinylbenzoyl-CoA + H+ <=> H2O + 1,4-Dihydroxy-2-naphthoyl-CoA  (cytosol)
   Genes: lmo:lmo1673

19. 1,4-dihydroxy-2-naphthoyl-CoA hydrolase (rxn25494_c), EC 3.1.2.28
   1,4-Dihydroxy-2-naphthoyl-CoA + H2O => 1-4-Dihydroxy-2-naphthoate + CoA + H+  (cytosol)
   Genes: jeo:JMA_25900

20. rxn04673 (rxn04673_c), EC 2.5.1.-
   Phytyl diphosphate + 1-4-Dihydroxy-2-naphthoate => Demethylphylloquinone + CO2 + PPi + 2 H+  (cytosol)
   Genes: lmo:lmo1677 or cml:BN424_3470

21. rxn04674 (rxn04674_c), EC 2.1.1.163
   Demethylphylloquinone + S-Adenosyl-L-methionine => Vitamin K1 + S-Adenosyl-homocysteine + H+  (cytosol)
   Genes: rip:RIEPE_0542 or tba:TERMP_01399 or lmo:lmo1931

Genes: rip:RIEPE_0542, tba:TERMP_01399, lmo:lmo1931, span:AWL63_07680, lmn:LM5578_1822, jeo:JMA_25900, lmn:LM5578_2126, mdv:C5Q96_00430, pfu:PF0522, lmn:LM5578_2098, lmo:lmo1673, lmn:LM5578_1821, lmn:LM5578_0470, lmn:LM5578_1991, cpip:CJF12_05165, dgi:Desgi_2643, lmo:lmo1677, cml:BN424_3470, lmn:LM5578_2715, lmn:LM5578_1819, pbb:AKN87_06390, lmn:LM5578_1823